One subsystem of Pseudomonas_mandelii (AuReMe/HoloInteract), a genome-scale metabolic model of Pseudomonas mandelii: 9 reactions and 13 genes.

- L-aspartate 4-semialdehyde + phosphate + NADP+ ⇌ L-aspartyl-4-phosphate + NADPH + H+ in the cytosol. aspartate-semialdehyde dehydrogenase, encoded by (K3369_RS20640) or (K3369_RS20645).
- L-aspartate + ATP → L-aspartyl-4-phosphate + ADP in the cytosol. aspartate kinase, encoded by K3369_RS23895.
- pyruvate + L-aspartate 4-semialdehyde → (2S,4S)-4-hydroxy-2,3,4,5-tetrahydrodipicolinate + H2O + H+ in the cytosol. dihydrodipicolinate synthase family protein, encoded by (K3369_RS08040) or (K3369_RS07740).
- (2S,4S)-4-hydroxy-2,3,4,5-tetrahydrodipicolinate + NAD(P)H + H+ → (S)-2,3,4,5-tetrahydrodipicolinate + NAD(P)+ + H2O in the cytosol. 4-hydroxy-tetrahydrodipicolinate reductase, encoded by K3369_RS04825.
- H2O + (S)-2,3,4,5-tetrahydrodipicolinate + succinyl-CoA → N-succinyl-2-amino-6-ketopimelate + CoA in the cytosol. 2,3,4,5-tetrahydropyridine-2,6-dicarboxylate N-succinyltransferase, encoded by K3369_RS06505.
- L-glutamate + N-succinyl-2-amino-6-ketopimelate → 2-oxoglutarate + N-succinyl-L,L-2,6-diaminopimelate in the cytosol. succinyldiaminopimelate transaminase, encoded by K3369_RS06830.
- H2O + N-succinyl-L,L-2,6-diaminopimelate → L,L-diaminopimelate + succinate in the cytosol. succinyl-diaminopimelate desuccinylase, encoded by K3369_RS06480.
- L,L-diaminopimelate ⇌ meso-diaminopimelate in the cytosol. diaminopimelate epimerase, encoded by (K3369_RS30555) or (K3369_RS10520) or (K3369_RS12710).
- meso-diaminopimelate + H+ → L-lysine + CO2 in the cytosol. diaminopimelate decarboxylase, encoded by K3369_RS30550.

Subsystem: L-lysine biosynthesis I